Path2Models BMID000000141182: Pantothenate and CoA biosynthesis
Organism: Sphaerochaeta pleomorpha (strain ATCC BAA-1885 / DSM 22778 / Grapes)
13 reactions and 15 genes.
The model assigns no subsystems; reactions are grouped by the KEGG pathway of their KEGG reaction, so a group may be only a fragment of its pathway. Arrows are two-way because the pipeline did not curate directions.

1. 5,6-Dihydrouracil amidohydrolase (MNXR1580_i), EC 3.5.2.2
   H2O + 5,6-dihydrouracil ⇌ H(+) + N-carbamoyl-beta-alaninate  (intracellular)
   Genes: SpiGrapes_2733
   KEGG R02269

2. pyruvate:pyruvate acetaldehydetransferase (decarboxylating) (MNXR392_i), EC 2.2.1.6, 4.1.3.18
   H(+) + 2 pyruvate ⇌ CO(2) + 2-acetyllactate  (intracellular)
   Genes: SpiGrapes_1033 or SpiGrapes_1041 or SpiGrapes_1710
   KEGG R00006, R00226

3. 2,3-Dihydroxy-3-methylbutanoate:NADP+ oxidoreductase (isomerizing) (MNXR3145_i), EC 1.1.1.86
   H(+) + 2-acetyllactate + NADPH ⇌ NADP(+) + 2,3-dihydroxy-3-methylbutanoate  (intracellular)
   Genes: SpiGrapes_1040
   KEGG R03051, R04439

4. 2,3-Dihydroxy-3-methylbutanoate hydro-lyase (MNXR1535_i), EC 4.2.1.9
   2,3-dihydroxy-3-methylbutanoate ⇌ H2O + 3-methyl-2-oxobutanoate  (intracellular)
   Genes: SpiGrapes_1034
   KEGG R01209, R04441

5. L-Valine:2-oxoglutarate aminotransferase (MNXR32586_i), EC 2.6.1.42, 2.6.1.6
   3-methyl-2-oxobutanoate + L-glutamate ⇌ L-valine zwitterion + 2-oxoglutarate  (intracellular)
   Genes: SpiGrapes_0925 or SpiGrapes_1178
   KEGG R01214

6. (R)-Pantoate:NADP+ 2-oxidoreductase (MNXR1788_i), EC 1.1.1.169
   H(+) + NADPH + 2-dehydropantoate ⇌ NADP(+) + (R)-pantoate  (intracellular)
   Genes: SpiGrapes_1257 or SpiGrapes_1767 or SpiGrapes_2329
   KEGG R02472

7. ATP:dephospho-CoA 3'-phosphotransferase (MNXR1772_i), EC 2.7.1.24
   H(+) + CoA + ADP ⇌ ATP + 3'-dephospho-CoA(2-)  (intracellular)
   Genes: SpiGrapes_1192
   KEGG R00130

8. ATP:pantetheine-4'-phosphate adenylyltransferase (MNXR4514_i), EC 2.7.7.3
   H(+) + ATP + D-pantetheine 4'-phosphate ⇌ diphosphate(3-) + 3'-dephospho-CoA(2-)  (intracellular)
   Genes: SpiGrapes_0493
   KEGG R03035

9. Dephospho-CoA nucleotidohydrolase (MNXR1773_i), EC 3.6.1.9
   H2O + 3'-dephospho-CoA(2-) ⇌ 2 H(+) + AMP + D-pantetheine 4'-phosphate  (intracellular)
   Genes: SpiGrapes_0493
   KEGG R03036

10. ATP:pantothenate 4'-phosphotransferase (MNXR5843_i), EC 2.7.1.33, 2.7.1.34
   H(+) + D-pantetheine 4'-phosphate + ADP ⇌ pantetheine + ATP  (intracellular)
   Genes: SpiGrapes_0525
   KEGG R02971

11. CoA:apo-[acyl-carrier-protein] pantetheinephosphotransferase (MNXR35618_i), EC 2.7.8.-, 2.7.8.7
   CoA + apo-[acyl-carrier protein] ⇌ adenosine 3',5'-bisphosphate + holo-[acyl-carrier protein]  (intracellular)
   Genes: SpiGrapes_2503
   KEGG R01625

12. ATP:pantothenate 4'-phosphotransferase (MNXR15661_i), EC 2.7.1.33
   H(+) + N-[(R)-4-phosphonatopantothenoyl]-L-cysteinate + ADP ⇌ ATP + N-[(R)-pantothenoyl]-L-cysteinate  (intracellular)
   Genes: SpiGrapes_0525
   KEGG R04391

13. ATP:pantothenate 4'-phosphotransferase (MNXR4362_i), EC 2.7.1.33
   H(+) + (R)-4'-phosphopantothenate + ADP ⇌ ATP + (R)-pantothenate  (intracellular)
   Genes: SpiGrapes_0525
   KEGG R03018